One subsystem of bin72.mdl (vicru93/Community-scale-metabolic-modelling-in-AD), a genome-scale metabolic model of an organism or community that the file does not name: 6 reactions.
The model file names no subsystems; reactions are grouped by the subsystem or pathway that their identifiers have in BiGG, VMH, KEGG or MetaCyc, so a group may be only a fragment of its pathway.

1. CO2 transporter via diffusion
   CO2 [extracellular space] ⇌ CO2 [cytosol]

2. ethanol transport via diffusion (extracellular to periplasm)
   Ethanol [cytosol] ⇌ Ethanol [extracellular space]

3. nitric oxide transport via diffusion (extracellular to periplasm)
   NO [cytosol] ⇌ NO [extracellular space]

4. hydrogen transport via diffusion (extracellular to periplasm)
   H2 [cytosol] ⇌ H2 [extracellular space]

5. nitrious oxide transport via diffusion (extracellular to periplasm)
   Nitrous oxide [cytosol] ⇌ Nitrous oxide [extracellular space]

6. thiosulfate transport via diffusion (extracellular to periplasm)
   H2S2O3 [cytosol] ⇌ H2S2O3 [extracellular space]

Subsystem: Transport, Outer Membrane Porin